Cardiolipin Biosynthesis CL(12:0(3-OH)/12:0/12:0(3-OH)/12:0) (SMP0670880)

Organism: Escherichia coli (strain B / BL21-DE3)
Category: Metabolite Pathway / Metabolic
Propagated by homology from SMP0631257

Summary
Phospholipids are membrane components in E. coli. The major phospholipids of E. coli are phosphatidylethanolamine, phosphatidylglycerol, and cardiolipin. All phospholipids contain sn-glycerol-3-phosphate esterified with fatty acids at the sn-1 and sn-2 positions. The reaction starts from a glycerone phosphate (dihydroxyacetone phosphate) produced in glycolysis. The glycerone phosphate is transformed into an sn-glycerol 3-phosphate (glycerol 3 phosphate) by NADPH-driven glycerol-3-phosphate dehydrogenase. sn-Glycerol 3-phosphate is transformed to a 1-acyl-sn-glycerol 3-phosphate (lysophosphatidic acid). This can be achieved by an sn-glycerol-3-phosphate acyltransferase that interacts either with a long-chain acyl-CoA or with an acyl-[acp]. The 1-acyl-sn-glycerol 3-phosphate is transformed into a 1,2-diacyl-sn-glycerol 3-phosphate (phosphatidic acid) through a 1-acylglycerol-3-phosphate O-acyltransferase. This compound is then converted into a CPD-diacylglycerol through a CTP phosphatidate cytididyltransferase. CPD-diacylglycerol can be transformed either into an L-1-phosphatidylserine or an L-1-phosphatidylglycerol-phosphate through a phosphatidylserine synthase or a phosphatidylglycerophosphate synthase, respectively. The L-1-phosphatidylserine transforms into L-1-phosphatidylethanolamine through a phosphatidylserine decarboxylase. On the other hand, L-1-phosphatidylglycerol-phosphate gets transformed into an L-1-phosphatidyl-glycerol through a phosphatidylglycerophosphatase. These 2 products combine to produce a cardiolipin and an ethanolamine. The L-1 phosphatidyl-glycerol can also interact with cardiolipin synthase resulting in a glycerol and a cardiolipin.